Cardiolipin Biosynthesis CL(i-13:0/i-16:0/17:0/a-17:0) (PW602592)

Organism: Bos taurus
Category: Metabolic
Propagated by homology from PW459236

Summary:
Cardiolipin (CL) is an important component of the inner mitochondrial membrane where it constitutes about 20% of the total lipid composition. It is essential for the optimal function of numerous enzymes that are involved in mitochondrial energy metabolism (Wikipedia). Cardiolipin biosynthesis occurs mainly in the mitochondria, but there also exists an alternative synthesis route for CDP-diacylglycerol that takes place in the endoplasmic reticulum. This second route may supplement this pathway. All membrane-localized enzymes are coloured dark green in the image. First, dihydroxyacetone phosphate (or glycerone phosphate) from glycolysis is used by the cytosolic enzyme glycerol-3-phosphate dehydrogenase [NAD(+)] to synthesize sn-glycerol 3-phosphate. Second, the mitochondrial outer membrane enzyme glycerol-3-phosphate acyltransferase esterifies an acyl-group to the sn-1 position of sn-glycerol 3-phosphate to form 1-acyl-sn-glycerol 3-phosphate (lysophosphatidic acid or LPA). Third, the enzyme 1-acyl-sn-glycerol-3-phosphate acyltransferase converts LPA into phosphatidic acid (PA or 1,2-diacyl-sn-glycerol 3-phosphate) by esterifying an acyl-group to the sn-2 position of the glycerol backbone. PA is then transferred to the inner mitochondrial membrane to continue cardiolipin synthesis. Fourth, magnesium-dependent phosphatidate cytidylyltransferase catalyzes the conversion of PA into CDP-diacylglycerol. Fifth, CDP-diacylglycerol--glycerol-3-phosphate 3-phosphatidyltransferase synthesizes phosphatidylglycerophosphate (PGP). Sixth, phosphatidylglycerophosphatase and protein-tyrosine phosphatase dephosphorylates PGP to form phosphatidylglycerol (PG). Last, cardiolipin synthase catalyzes the synthesis of cardiolipin by transferring a phosphatidyl group from a second CDP-diacylglycerol to PG. It requires a divalent metal cation cofactor.

Reactions among these elements:
1. Dihydroxyacetone phosphate + NADH => Glycerol 3-phosphate + NAD; enzyme: Glycerol-3-phosphate dehydrogenase [NAD(+)], cytoplasmic (GPD1)
2. Isotridecanoyl-CoA + Glycerol 3-phosphate => Coenzyme A + LysoPA(i-13:0/0:0); enzyme: Glycerol-3-phosphate acyltransferase
3. LysoPA(i-13:0/0:0) + Isohexadecanoyl-CoA => PA(i-13:0/i-16:0) + Coenzyme A; enzyme: 1-Acyl-sn-glycerol-3-phosphate acyltransferase epsilon
4. Cytidine triphosphate + PA(i-13:0/i-16:0) => Pyrophosphate + CDP-DG(i-13:0/i-16:0); enzyme: Phosphatidate cytidylyltransferase 2
5. CDP-DG(i-13:0/i-16:0) + Glycerol 3-phosphate => PGP(i-13:0/i-16:0) + Cytidine monophosphate; enzyme: CDP-diacylglycerol--glycerol-3-phosphate 3-phosphatidyltransferase, mitochondrial

Proteins:
Glycerol-3-phosphate dehydrogenase [NAD(+)], cytoplasmic (GPD1, Q5EA88); Glycerol-3-phosphate dehydrogenase [NAD(+)], cytoplasmic (GPD1, Q2HJE6); Phosphatidate cytidylyltransferase 2 (CDS2, A0JNC1); CDP-diacylglycerol--glycerol-3-phosphate 3-phosphatidyltransferase, mitochondrial (PGS1, Q2KJ28); Glycerol-3-phosphate acyltransferase; 1-Acyl-sn-glycerol-3-phosphate acyltransferase epsilon; Phosphatidylglycerophosphatase and protein-tyrosine phosphatase 1; Cardiolipin synthase

Genes in the diagram:
GPAM, AGPAT4, PTPMT1, CRLS1

Metabolites:
CDP-DG(i-13:0/i-16:0); Coenzyme A; Cytidine monophosphate; Cytidine triphosphate; Dihydroxyacetone phosphate; Glycerol 3-phosphate; Hydrogen Ion; Isohexadecanoyl-CoA; Isotridecanoyl-CoA; LysoPA(i-13:0/0:0); NAD; NADH; PA(i-13:0/i-16:0); PG(16:0/16:0); PGP(i-13:0/i-16:0); Phosphate; Pyrophosphate; Water